Folate Metabolism in Parvimonas micra ATCC 33270
Subsystem of Parvimonas micra ATCC 33270 (cgj-tang/MAMBO_MCMC_run), a genome-scale metabolic model of Parvimonas micra ATCC 33270. It holds 10 reactions and 8 genes.
The model file names no subsystems; reactions are grouped by the subsystem or pathway that their identifiers have in BiGG, VMH, KEGG or MetaCyc, so a group may be only a fragment of its pathway.

1. dihydrofolate reductase, EC 1.5.1.3
   7,8-Dihydrofolate + NADP+ <-> Folate + NADPH  (cytosol)
   Genes: 0000000.0.peg.913 [g78]

2. Formiminotetrahydrofolate cyclodeaminase (EC 4.3.1.4), EC 3.2.1.18
   5-Formiminotetrahydrofolate + 2 H+ <-> 5,10-Methenyltetrahydrofolate + Ammonium  (cytosol)
   Genes: 0000000.0.peg.1470 [g98]

3. methenyltetrahydrofolate cyclohydrolase, EC 3.5.4.9
   H2O + 5,10-Methenyltetrahydrofolate <-> 10-Formyltetrahydrofolate + H+  (cytosol)
   Genes: 0000000.0.peg.1469 [g167] and 0000000.0.peg.1471 [g102]

4. folylpolyglutamate synthetase (10fthf), EC 6.3.2.17
   10-Formyltetrahydrofolate + ATP + 4 L-glutamate(1-) -> 10-formyltetrahydrofolate-[Glu](5) + ADP + 3 H2O + H+ + phosphate  (cytosol)
   Genes: 0000000.0.peg.1468 [g79]

5. methylenetetrahydrofolate dehydrogenase (NADP), EC 1.5.1.5
   5,10-Methylenetetrahydrofolate + NADP+ <-> 5,10-Methenyltetrahydrofolate + NADPH  (cytosol)
   Genes: 0000000.0.peg.1469 [g167]

6. TetrahydrofolateL-glutamate gamma-ligase (ADP-forming), EC 6.3.2.17
   ATP + L-glutamate(1-) + 5,6,7,8-Tetrahydrofolate -> ADP + H+ + phosphate + Tetrahydrofolyl-[Glu](2)  (cytosol)
   Genes: 0000000.0.peg.1468 [g79]

7. 5-formethyltetrahydrofolate cyclo-ligase, EC 6.3.3.2
   5-formyltetrahydrofolate(2-) + ATP -> ADP + 5,10-Methenyltetrahydrofolate + phosphate  (cytosol)
   Genes: 0000000.0.peg.1467 [g101]

8. Formate-tetrahydrofolate ligase, EC 6.3.2.17
   ATP + Formate + 5,6,7,8-Tetrahydrofolate -> 10-Formyltetrahydrofolate + ADP + phosphate  (cytosol)
   Genes: 0000000.0.peg.1471 [g102]

9. 2-amino-4-hydroxy-6-hydroxymethyldihydropteridine diphosphokinase, EC 2.7.6.3
   2-Amino-4-hydroxy-6-hydroxymethyl-7,8-dihydropteridine + ATP -> 2-Amino-4-hydroxy-6-hydroxymethyl-7,8-dihydropteridine diphosphate + AMP + H+  (cytosol)
   Genes: 0000000.0.peg.970 [g137]

10. dihydropteroate synthase, EC 2.5.1.15
   2-Amino-4-hydroxy-6-hydroxymethyl-7,8-dihydropteridine diphosphate + 4-Aminobenzoate -> Dihydropteroate + Diphosphate  (cytosol)
   Genes: 0000000.0.peg.969 [g85]